Vibrio_cholerae_O1_biovar_eltor_str._N16961_SEED_model (yw595/SEED): Aromatic amino acid degradation
Organism: Vibrio cholerae O1 biovar El Tor str. N16961
4 reactions and 4 genes.

reaction | equation | compartment | EC | gene rule | PMID
Phenylpyruvate:oxygen oxidoreductase (hydroxylating,decarboxylating) | O2 + Phenylpyruvate => CO2 + 2-Hydroxyphenylacetate | cytosol | 1.13.11.27 | peg.1329 | -
L-Tryotophan indole-lyase (deaminating) | H2O + L-Tryptophan => NH3 + Pyruvate + indol | cytosol | 4.1.99.1 | peg.2902 | -
5-Carboxymethyl-2-hydroxymuconate | 5-Carboxymethyl-2-hydroxymuconate <=> 5-Carboxy-2-oxohept-3-enedioate | cytosol | 5.3.3.10 | peg.2638 | -
L-Phenylalanine,tetrahydrobiopterin:oxygen oxidoreductase | O2 + L-Phenylalanine + Tetrahydrobiopterin => H2O + L-Tyrosine + Dihydrobiopterin | cytosol | 1.14.16.1 | peg.3961 | -